One subsystem of 74426.49 (emmamglass/PATHGENN), a genome-scale metabolic model of Collinsella aerofaciens: 4 reactions and 2 genes.
The model file names no subsystems; reactions are grouped by the subsystem or pathway that their identifiers have in BiGG, VMH, KEGG or MetaCyc, so a group may be only a fragment of its pathway.
Gene identifiers with a prefix, such as pfb:VO64_0626, appear to be sequence matches in KEGG and can belong to other species.

reaction | equation | compartment | EC | gene rule | PMID
4-Glutathionyl Cyclophosphamide Hydrolase | Aldophosphamide + GSH ⇌ 4-Glutathionyl cyclophosphamide + H2O | cytosol | 2.5.1.18 | pfb:VO64_0626 | -
2-phenyl-1,3-propanediol monocarbamate:NAD+ oxidoreductase | 2-Phenyl-1,3-propanediol monocarbamate + NAD ⇌ 3-Carbamoyl-2-phenylpropionaldehyde + NADH + H+ | cytosol | 1.1.1.1 | ttm:Tthe_0864 | -
4-hydroxy-5-phenyltetrahydro-1,3-oxazin-2-one:NAD+ oxidoreductase | 4-Hydroxy-5-phenyltetrahydro-1,3-oxazin-2-one + NAD → 5-Phenyl-1,3-oxazinane-2,4-dione + NADH + H+ | cytosol | 1.1.1.1 | ttm:Tthe_0864 | -
alcophosphamide:NAD+ oxidoreductase | NADH + H+ + Aldophosphamide ⇌ Alcophosphamide + NAD | cytosol | 1.1.1.1 | ttm:Tthe_0864 | -

Subsystem: Drug metabolism - cytochrome P450